bin45.mdl (vicru93/Community-scale-metabolic-modelling-in-AD): Histidine metabolism
Organism: an organism or community that the file does not name
15 reactions and 11 genes.
The model file names no subsystems; reactions are grouped by the subsystem or pathway that their identifiers have in BiGG, VMH, KEGG or MetaCyc, so a group may be only a fragment of its pathway.

1. 4-imidazolone-5-propanoate amidohydrolase, EC 3.5.2.7
   H2O + H+ + 4-Imidazolone-5-propanoate -> N-Formimino-L-glutamate  (cytosol)
   Genes: bin45_IDBA_re-assembly_contigs.fa_assembly.RAST.CDS.901_mRNA and bin45_IDBA_re-assembly_contigs.fa_assembly.RAST.CDS.901 and bin45_IDBA_re-assembly_contigs.fa_assembly.RAST.CDS.828_mRNA and bin45_IDBA_re-assembly_contigs.fa_assembly.RAST.CDS.828

2. 5-Formiminotetrahydrofolate:L-glutamate N-formiminotransferase, EC 2.1.2.5
   L-Glutamate + 5-Formiminotetrahydrofolate <-> Tetrahydrofolate + N-Formimino-L-glutamate  (cytosol)
   Genes: bin45_IDBA_re-assembly_contigs.fa_assembly.RAST.CDS.404 or bin45_IDBA_re-assembly_contigs.fa_assembly.RAST.CDS.404

3. Imidazole acetaldehyde:NAD+ oxidoreductase, EC 1.2.1.3
   H2O + NAD + Imidazole acetaldehyde -> NADH + 2 H+ + 4-Imidazoleacetate  (cytosol)
   Genes: bin45_IDBA_re-assembly_contigs.fa_assembly.RAST.CDS.1009_mRNA and bin45_IDBA_re-assembly_contigs.fa_assembly.RAST.CDS.1009

4. 4,5-Dihydro-4-oxo-5-imidazolepropanoate hydro-lyase, EC 4.2.1.49
   H+ + 4-Imidazolone-5-propanoate <-> H2O + Urocanate  (cytosol)
   Genes: bin45_IDBA_re-assembly_contigs.fa_assembly.RAST.CDS.178_mRNA and bin45_IDBA_re-assembly_contigs.fa_assembly.RAST.CDS.178

5. 1-(5-phospho-D-ribosyl)-ATP:diphosphate phospho-alpha-D-ribosyl-transferase, EC 2.4.2.17
   ATP + PRPP -> Phosphoribosyl-ATP + PPi + H+  (cytosol)

6. Phosphoribosyl-ATP pyrophosphohydrolase, EC 3.6.1.31
   H2O + Phosphoribosyl-ATP -> PPi + 2 H+ + Phosphoribosyl-AMP  (cytosol)

7. 1-(5-phospho-D-ribosyl)-AMP 1,6-hydrolase, EC 3.5.4.19
   Phosphoribosyl-AMP + H2O -> phosphoribosylformiminoaicar-phosphate  (cytosol)

8. N-(5'-Phospho-D-ribosylformimino)-5-amino-1- (5''-phospho-D-ribosyl)-4-imidazolecarboxamide ketol-isomerase, EC 5.3.1.16
   H+ + phosphoribosylformiminoaicar-phosphate -> phosphoribulosylformimino-AICAR-phosphate  (cytosol)

9. Imidazole-glycerol-3-phosphate synthase, EC 2.4.2.-, 4.1.3.-, 4.3.2.10
   L-Glutamine + phosphoribulosylformimino-AICAR-phosphate -> D-erythro-imidazol-glycerol-phosphate + L-Glutamate + 2 H+ + AICAR  (cytosol)

10. 5-Amino-2-oxopentanoate:2-oxoglutarate aminotransferase, EC 2.6.1.9
   imidazole acetol-phosphate + L-Glutamate -> L-histidinol-phosphate + 2-Oxoglutarate  (cytosol)

11. L-Histidinol-phosphate phosphohydrolase, EC 3.1.3.15
   H2O + L-histidinol-phosphate -> L-Histidinol + Phosphate  (cytosol)

12. L-Histidinol:NAD+ oxidoreductase, EC 1.1.1.23
   NAD + L-Histidinol -> L-Histidinal + NADH + H+  (cytosol)

13. L-Histidinal:NAD+ oxidoreductase, EC 1.1.1.23
   H2O + NAD + L-Histidinal -> NADH + 2 H+ + L-Histidine  (cytosol)

14. L-histidine ammonia-lyase (urocanate-forming), EC 4.3.1.3
   L-Histidine -> NH3 + Urocanate  (cytosol)
   Genes: bin45_IDBA_re-assembly_contigs.fa_assembly.RAST.CDS.2352 and bin45_IDBA_re-assembly_contigs.fa_assembly.RAST.CDS.2352_mRNA

15. D-erythro-1-(Imidazol-4-yl)glycerol 3-phosphate hydro-lyase, EC 4.2.1.19
   D-erythro-imidazol-glycerol-phosphate -> H2O + imidazole acetol-phosphate  (cytosol)